Pentose and glucuronate interconversions in Acinetobacter johnsonii SH046
Subsystem of AGORA 1.03 Acinetobacter johnsonii SH046, a genome-scale metabolic model of Acinetobacter johnsonii SH046. It holds 5 reactions and 7 genes.

1. arabinose-5-phosphate isomerase (A5PISO), EC 5.3.1.13
   D-ribulose 5-phosphate(2-) <=> D-Arabinose 5-phosphate  (cytosol)
   Genes: g.2448.peg.498

2. D ribose aldose ketose isomerase (DRIBI)
   D-ribose <=> D-ribulose  (cytosol)
   Genes: g.2448.peg.2005

3. L-ribulose-5-phosphate 3-epimerase (RB5PE)
   L-Ribulose 5-phosphate <=> L-Xylulose 5-phosphate  (cytosol)
   Genes: 575586.4.peg.886

4. UDPglucoseNAD+ oxidoreductase (UDPGDr)
   H2O + 2 NAD+ + UDPglucose <=> 3 H+ + 2 NADH + UDP-D-glucuronate  (cytosol)
   Genes: g.2448.peg.2134 or g.2448.peg.1479 or g.2448.peg.1360

5. xylose isomerase (XYLI1), EC 5.3.1.5
   aldehydo-D-xylose <=> D-xylulose  (cytosol)
   Genes: g.2448.peg.1928